Model Exported from COBRA Toolbox (emilpaulitz/PCM): MetaCyc:photorespiration III
Organism: an organism or community that the file does not name
4 reactions and 8 genes.

1. RuBisCO, EC 4.1.1.39
   O2, oxygen + Ribulose 1,5-bisphosphate + 3 rubisco carboxylation/oxygenation constraint → 2 H+, proton + 3-Phosphoglycerate + 2-Phosphoglycolate  (chloroplast)
   Genes: (ATTul_0_CG10330 and ATTul_0_1G59960) or (ATTul_0_CG10450 and ATTul_0_1G59960) or (ATTul_0_CG10550 and ATTul_0_1G59960) or (ATTul_0_CG10330 and ATTul_0_5G37650) or (ATTul_0_CG10330 and ATTul_0_5G37660) or (ATTul_0_CG10450 and ATTul_0_5G37650) or (ATTul_0_CG10450 and ATTul_0_5G37660) or (ATTul_0_CG10550 and ATTul_0_5G37650) or (ATTul_0_CG10550 and ATTul_0_5G37660)
   Rhea 36631, 36632; KEGG R03140; MetaNetX MNXR191183

2. 2-phosphoglycolate phosphohydrolase, EC 3.1.3.18
   H2O, water + 2-Phosphoglycolate → Orthophosphate + Glycolate  (chloroplast)
   Genes: ATTul_0_5G36380
   Rhea 14369, 14370; KEGG R01334; MetaNetX MNXR102543

3. D-glycerate:NAD+ 2-oxidoreductase, EC 1.1.1.26, 1.1.1.29, 1.1.1.81
   Nicotinamide adenine dinucleotide - reduced + Hydroxypyruvate → Nicotinamide adenine dinucleotide + Glycerate  (chloroplast)
   Rhea 17905, 17906; KEGG R01388; MetaNetX MNXR100325
   Note: Imported from aragem model, gpr from Uniprot

4. GCEA kinase, EC 2.7.1.31
   Adenosine 5-triphosphate + Glycerate → Adenosine 5-diphosphate + H+, proton + 3-Phosphoglycerate  (chloroplast)
   Genes: ATTul_0_1G72610
   Rhea 23516, 23517; KEGG R01514; MetaNetX MNXR100328

Genes: ATTul_0_5G36380, ATTul_0_1G72610, ATTul_0_CG10330, ATTul_0_1G59960, ATTul_0_CG10450, ATTul_0_CG10550, ATTul_0_5G37650, ATTul_0_5G37660